One subsystem of AGORA2 Enterococcus faecalis ERV72, a genome-scale metabolic model of Enterococcus faecalis ERV72, version 2.01: 4 reactions and 5 genes.

1. formimidoylglutamase, EC 3.5.3.8
   N-Formimidoyl-L-glutamate + H2O + H+ -> Formamide + L-glutamate  (cytosol)
   Genes: HMPREF1339_RS10215

2. Histidase, EC 4.3.1.3
   L-histidine -> Ammonium + Urocanate  (cytosol)
   Genes: WP_002382341.1

3. Imidazole Acetaldeyde Dehydrogenase, EC 1.2.1.3
   H2O + imidazole-4-acetaldehyde + NAD+ -> 2 H+ + imidazol-4-ylacetate + NADH  (cytosol)
   Genes: WP_002383875.1 or WP_002357511.1

4. N-Formyl-L-aspartate amidohydrolase
   H2O + N-Formyl-L-aspartate <-> L-aspartate + Formate  (cytosol)
   Genes: HMPREF1339_RS17600

Genes: HMPREF1339_RS10215, WP_002382341.1, WP_002383875.1, WP_002357511.1, HMPREF1339_RS17600

Subsystem: Histidine metabolism